NT5022 (franciscozorrilla/melanie_screen_GEMs): Cysteine Metabolism
Organism: an organism or community that the file does not name
12 reactions and 9 genes.
The model file names no subsystems; reactions are grouped by the subsystem or pathway that their identifiers have in BiGG, VMH, KEGG or MetaCyc, so a group may be only a fragment of its pathway.

reaction | equation | compartment | EC | gene rule | PMID
AMPTASECG: Alanyl aminopeptidase (cys-gly) | Cys-Gly + H2O → L-Cysteine + Glycine | cytosol | 3.4.13.18 | NZ_CP028341_1_1456 | -
AHSERL4: Cysteine synthase  Thiosulfate | O-Acetyl-L-serine + Reduced thioredoxin + Thiosulfate ⇌ Acetate + L-Cysteine + H+ + Sulfite + Oxidized thioredoxin | cytosol | 2.5.1.47, 2.5.1.49, 4.2.99.8 | - | -
CYSDS: Cysteine Desulfhydrase | L-Cysteine + H2O → Hydrogen sulfide + Ammonium + Pyruvate | cytosol | 4.4.1.8 | NZ_CP028341_1_520 | -
CYSS: Cysteine synthase | O-Acetyl-L-serine + Hydrogen sulfide → Acetate + L-Cysteine + H+ | cytosol | 2.5.1.65 | NZ_CP028341_1_612 | -
SULR: Sulfite reductase  NADPH2 | 5 H+ + 3 NADPH + Sulfite → 3 H2O + Hydrogen sulfide + 3 NADP+ | cytosol | 1.8.1.2 | - | -
SADT2: Sulfate adenyltransferase | ATP + GTP + H2O + Sulfate → Adenosine 5'-phosphosulfate + GDP + Phosphate + Diphosphate | cytosol | 2.7.7.4 | NZ_CP028341_1_546 or NZ_CP028341_1_844 | -
ADSK: Adenylyl-sulfate kinase | Adenosine 5'-phosphosulfate + ATP → ADP + H+ + 3'-Phosphoadenylyl sulfate | cytosol | 2.7.1.25 | NZ_CP028341_1_1556 | -
PAPSR: Phosphoadenylyl-sulfate reductase (thioredoxin) | 3'-Phosphoadenylyl sulfate + Reduced thioredoxin → 2 H+ + Adenosine 3',5'-bisphosphate + Sulfite + Oxidized thioredoxin | cytosol | 1.8.4.8 | NZ_CP028341_1_1510 | -
BPNT: 3',5'-bisphosphate nucleotidase | H2O + Adenosine 3',5'-bisphosphate → AMP + Phosphate | cytosol | 3.1.3.7 | - | -
SERAT: Serine O-acetyltransferase | Acetyl-CoA + L-Serine ⇌ O-Acetyl-L-serine + CoA | cytosol | 2.3.1.30 | NZ_CP028341_1_1529 | -
SLCYSS: O-acetyl-L-serine sulfhydrylase | O-Acetyl-L-serine + Thiosulfate → Acetate + S-Sulfo-L-cysteine | cytosol | 2.5.1.47 | NZ_CP028341_1_1610 | -
SCYSSL: S-sulfo-L-cysteine sulfite lyase | 2 Reduced glutathione + S-Sulfo-L-cysteine → L-Cysteine + Oxidized glutathione + H+ + Sulfite | cytosol | - | - | -